output_orthofinder_from_UTI89 (PaulineGHG/aucomana): genome-scale metabolic model of an organism or community that the file does not name (continued)
- phosphatidylethanolamine biosynthesis I: 2, 2
- starch degradation V: 2, 2
- phosphatidylcholine acyl editing: 2, 3
- L-phenylalanine biosynthesis III (cytosolic, plants): 2, 3
- reductive monocarboxylic acid cycle: 2, 5
- pyruvate fermentation to acetate VI: 2, 3
- pyruvate fermentation to acetate V: 2, 4
- hydrogen to fumarate electron transfer: 2, 8
- glycerol-3-phosphate to fumarate electron transfer: 2, 8
- L-arabinose degradation I: 2, 3
- canavanine biosynthesis: 2, 2
- two-component alkanesulfonate monooxygenase: 2, 2
- thiamine diphosphate biosynthesis II (Bacillus): 2, 2
- thiamine diphosphate biosynthesis I (E. coli): 2, 2
- diacylglycerol and triacylglycerol biosynthesis: 2, 3
- L-phenylalanine degradation V: 2, 2
- phospholipid remodeling (phosphatidylethanolamine, yeast): 2, 3
- hypoglycin biosynthesis: 2, 5
- nitrate reduction IX (dissimilatory): 2, 14
- dissimilatory sulfate reduction I (to hydrogen sufide)): 2, 5
- adenosylcobinamide-GDP salvage from cobinamide I: 2, 1
- adenosylcobinamideGDP salvage from cobinamide II: 2, 1
- ophthalmate biosynthesis: 2, 2
- bryostatin biosynthesis: 2, 1
- anandamide biosynthesis I: 2, 3
- bis(guanylyl molybdopterin) cofactor sulfurylation: 2, 1
- arsenate detoxification I: 2, 3
- phenylacetate degradation I (aerobic): 2, 2
- benzoyl-CoA degradation I (aerobic): 2, 2
- phytate degradation I: 2, 1
- siroheme biosynthesis: 2, 2
- factor 430 biosynthesis: 2, 2
- cob(II)yrinate a,c-diamide biosynthesis I (early cobalt insertion): 2, 2
- bile acid biosynthesis, neutral pathway: 2, 1
- queuosine biosynthesis: 2, 2
- queuosine biosynthesis III (queuosine salvage): 2, 2
- tRNA-uridine 2-thiolation and selenation (bacteria): 2, 3
- lipid A-core biosynthesis (E. coli K-12): 2, 2
- glycerol-3-phosphate to cytochrome bo oxidase electron transfer: 2, 6
- succinate to cytochrome bd oxidase electron transfer: 2, 12
- succinate to cytochrome bo oxidase electron transfer: 2, 10
- oleate beta-oxidation (thioesterase-dependent, yeast): 2, 2
- spermidine biosynthesis I: 2, 2
- assimilatory sulfate reduction III: 2, 4
- lactose and galactose degradation I: 2, 4
- UDP-N-acetyl-alpha-D-mannosaminouronate biosynthesis: 2, 2
- xanthine and xanthosine salvage: 2, 2
- L-carnitine degradation III: 1, 1
- L-malate degradation II: 1, 1
- phosphatidate biosynthesis (yeast): 1, 1
- photosynthesis light reactions: 1, 1
- NADPH to cytochrome c oxidase via plastocyanin: 1, 1
- formate oxidation to CO2: 1, 10
- oxalate degradation VI: 1, 10
- oxalate degradation III: 1, 10
- carbon tetrachloride degradation II: 1, 2
- ascorbate glutathione cycle: 1, 1
- ascorbate recycling (cytosolic): 1, 1
- coenzyme B/coenzyme M regeneration I (methanophenazine-dependent): 1, 1
- fructose degradation: 1, 1
- 2-oxobutanoate degradation II: 1, 1
- cyclopropane fatty acid (CFA) biosynthesis: 1, 1
- heparan sulfate biosynthesis: 1, 1
- protein O-mannosylation I (yeast): 1, 1
- protein N-glycosylation initial phase (eukaryotic): 1, 1
- protein O-mannosylation II (mammals, core M1 and core M2): 1, 1
- protein O-mannosylation III (mammals, core M3): 1, 1
- quinate degradation I: 1, 1
- quinate degradation II: 1, 1
- gallate biosynthesis: 1, 1
- protein N-glycosylation processing phase (plants and animals): 1, 1
- protein N-glycosylation processing phase (yeast): 1, 1
- cellulose and hemicellulose degradation (cellulolosome): 1, 1
- (1,4)-beta-D-xylan degradation: 1, 1
- arsenate detoxification III (mycothiol): 1, 1
- arsenate detoxification II: 1, 1
- roxarsone degradation I: 1, 1
- 2-methylcitrate cycle I: 1, 1
- 2-methylcitrate cycle II: 1, 1
- trans-4-hydroxy-L-proline degradation I: 1, 1
- 8-amino-7-oxononanoate biosynthesis III: 1, 2
- 2-aminoethylphosphonate degradation I: 1, 1
- sulfoacetaldehyde degradation IV: 1, 1
- triethylamine degradation: 1, 1
- 2-hydroxypenta-2,4-dienoate degradation: 1, 1
- glycine degradation (Stickland reaction): 1, 2
- pyruvate fermentation to (R)-acetoin I: 1, 6
- pyruvate fermentation to (R)-acetoin II: 1, 6
- ethylmalonyl-CoA pathway: 1, 3
- acetyl-CoA fermentation to butanoate: 1, 3
- acetoacetate degradation (to acetyl CoA): 1, 3
- polyhydroxybutanoate biosynthesis: 1, 3
- ketolysis: 1, 3
- ketogenesis: 1, 3
- jadomycin biosynthesis: 1, 4
- fatty acid biosynthesis initiation (type I): 1, 4
- phosphate acquisition: 1, 3
- N-acetylneuraminate and N-acetylmannosamine degradation II: 1, 1
- alkane biosynthesis I: 1, 1
- 4-aminobenzoate biosynthesis II: 1, 1
- adenine and adenosine salvage II: 1, 1
- menaquinol-8 biosynthesis: 1, 1
- PWY-8072: 1, 2
- ansatrienin biosynthesis: 1, 2
- L-alanine degradation I: 1, 2
- pyruvate fermentation to ethanol II: 1, 2
- acetaldehyde biosynthesis I: 1, 2
- ethanol degradation II: 1, 2
- plasmalogen biosynthesis I (aerobic): 1, 1
- allantoin degradation to ureidoglycolate II (ammonia producing): 1, 1
- melibiose degradation: 1, 2
- putrescine degradation IV: 1, 2
- putrescine degradation V: 1, 2
- putrescine degradation I: 1, 2
- adenosine nucleotides degradation III: 1, 1
- acridone alkaloid biosynthesis: 1, 2
- 4-hydroxy-2(1H)-quinolone biosynthesis: 1, 2
- arginine dependent acid resistance: 1, 2
- putrescine biosynthesis II: 1, 2
- L-arginine degradation IV (arginine decarboxylase/agmatine deiminase pathway): 1, 2
- parathion degradation: 1, 1
- L-asparagine biosynthesis II: 1, 2
- L-asparagine biosynthesis I: 1, 1
- L-aspartate degradation I: 1, 3
- L-aspartate biosynthesis: 1, 3
- L-asparagine degradation I: 1, 3
- beta-alanine biosynthesis III: 1, 1
- ATP biosynthesis: 1, 11
- glycine betaine biosynthesis II (Gram-positive bacteria): 1, 2
- glycine betaine biosynthesis I (Gram-negative bacteria): 1, 2
- glycine betaine biosynthesis III (plants): 1, 2
- choline degradation IV: 1, 2
- choline degradation I: 1, 2
- kojibiose degradation: 1, 1
- trehalose degradation III: 1, 1
- anteiso-branched-chain fatty acid biosynthesis: 1, 1
- L-isoleucine degradation II: 1, 1
- L-leucine degradation III: 1, 1
- L-leucine degradation IV (Stickland reaction): 1, 1
- odd iso-branched-chain fatty acid biosynthesis: 1, 1
- L-leucine degradation I: 1, 1
- even iso-branched-chain fatty acid biosynthesis: 1, 1
- L-valine degradation II: 1, 1
- L-valine degradation I: 1, 1
- 3-chlorocatechol degradation II (ortho): 1, 2
- 4-chlorocatechol degradation: 1, 2
- methanol oxidation to formaldehyde IV: 1, 2
- salinosporamide A biosynthesis: 1, 2
- bacilysin biosynthesis: 1, 2
- L-tyrosine biosynthesis II: 1, 2
- L-phenylalanine biosynthesis II: 1, 2
- L-tyrosine biosynthesis III: 1, 2
- citrate lyase activation: 1, 1
- cobalamin salvage (eukaryotic): 1, 1
- UTP and CTP dephosphorylation II: 1, 1
- arsenite to oxygen electron transfer (via azurin): 1, 1
- arsenite oxidation I (respiratory): 1, 1
- D-arabinose degradation II: 1, 1
- D-galactonate degradation: 1, 1
- L-glucose degradation: 1, 1
- alginate degradation: 1, 2
- anguibactin biosynthesis: 1, 3
- vibriobactin biosynthesis: 1, 3
- acinetobactin biosynthesis: 1, 3
- bacillibactin biosynthesis: 1, 3
- phosphatidate metabolism, as a signaling molecule: 1, 2
- 1,4-dichlorobenzene degradation: 1, 2
- NADH to dimethyl sulfoxide electron transfer: 1, 4
- L-alanine degradation II (to D-lactate): 1, 2
- PWY-8274: 1, 2
- PWY-8188: 1, 2
- vancomycin resistance I: 1, 2
- demethylmenaquinol-8 biosynthesis I: 1, 1
- pyrimidine deoxyribonucleotides dephosphorylation: 1, 1
- fatty acid beta-oxidation III (unsaturated, odd number): 1, 1
- colibactin biosynthesis: 1, 3
- shinorine biosynthesis: 1, 3
- formate to trimethylamine N-oxide electron transfer: 1, 5
- methanogenesis from H2 and CO2: 1, 1
- methyl-coenzyme M oxidation to CO2: 1, 1
- stellatic acid biosynthesis: 1, 1
- methyl phomopsenoate biosynthesis: 1, 1
- nicotine degradation I (pyridine pathway): 1, 1
- 4-aminobutanoate degradation I: 1, 1
- 4-aminobutanoate degradation II: 1, 1
- 4-aminobutanoate degradation V: 1, 1
- 4-aminobutanoate degradation III: 1, 1
- D-galactarate degradation II: 1, 1
- GDP-N-formyl-alpha-D-perosamine biosynthesis: 1, 1
- GDP-D-perosamine biosynthesis: 1, 1
- PWY-8225: 1, 1
- GDP-6-deoxy-D-talose biosynthesis: 1, 1
- GDP-D-rhamnose biosynthesis: 1, 1
- GDP-mycosamine biosynthesis: 1, 1
- GDP-L-colitose biosynthesis: 1, 1
- 2-O-alpha-mannosyl-D-glycerate degradation: 1, 1
- Salmonella enterica serotype O:6,7 O antigen biosynthesis: 1, 1
- Escherichia coli serotype O:183/Shigella boydii serotype O:10 O antigen biosynthesis: 1, 1
- Escherichia coli serotype O:77/Salmonella enterica serotype O:6,14 O antigen biosynthesis: 1, 1
- Escherichia coli serotype O:107 O antigen biosynthesis: 1, 1
- Escherichia coli serotype O:55/Salmonella enterica serotype O:50 O antigen biosynthesis: 1, 1
- Escherichia coli serotype O:111/Salmonella enterica serotype O:35 O antigen biosynthesis: 1, 1
- Escherichia coli serotype O:117 O antigen biosynthesis: 1, 1
- Escherichia coli serotype O:177 O antigen biosynthesis: 1, 1
- Escherichia coli serotype O:86 O antigen biosynthesis: 1, 1
- Escherichia coli serotype O:127 O antigen biosynthesis: 1, 1
- Salmonella enterica serotype O:18 O antigen biosynthesis: 1, 1
- Escherichia coli serotype O:15 O antigen biosynthesis: 1, 1
- Escherichia coli serotype O:169 O antigen biosynthesis: 1, 1
- Escherichia coli serotype O:149/Shigella boydii serotype O1 O antigen biosynthesis: 1, 1
- Escherichia coli serotype O:9a O antigen biosynthesis: 1, 1
- Escherichia coli serotype O:21/Salmonella enterica serotype O:38 O antigen biosynthesis: 1, 1
- Escherichia coli serotype O:51/Salmonella enterica serotype O:57 O antigen biosynthesis: 1, 1
- Escherichia coli serotype O:8 O antigen biosynthesis: 1, 1
- Escherichia coli serotype O:56 O antigen biosynthesis: 1, 1
- Escherichia coli serotype O:128 O antigen biosynthesis: 1, 1
- Escherichia coli serotype O:152 O antigen biosynthesis: 1, 1
- Escherichia coli serotype O:157/Salmonella enterica serotype O:30 O antigen biosynthesis: 1, 1
- Escherichia coli serotype O:50 O antigen biosynthesis: 1, 1
- Escherichia coli serotype O:49 O antigen biosynthesis: 1, 1
- Salmonella enterica serotype O:13 O antigen biosynthesis: 1, 1
- Escherichia coli serotype O:7 O antigen biosynthesis: 1, 1
- Shigella boydii serotype 6 O antigen biosynthesis: 1, 1
- Escherichia coli serotype O:71/Salmonella enterica serotype O:28ac O antigen biosynthesis: 1, 1
- Escherichia coli serotype O:52 O antigen biosynthesis: 1, 1
- Escherichia coli serotype O:2 O antigen biosynthesis: 1, 1
- Escherichia coli serotype O:104 O antigen biosynthesis: 1, 1
- Escherichia coli serotype O:9 O antigen biosynthesis: 1, 1
- Salmonella enterica serotype O:39 O antigen biosynthesis: 1, 1
- superpathway of glycolysis and the Entner-Doudoroff pathway: 1, 1
- D-glucarate degradation II: 1, 2
- D-gluconate degradation: 1, 1
- L-idonate degradation: 1, 1
- sorbitol biosynthesis II: 1, 1
- L-glutamate degradation X: 1, 1
- L-glutamate biosynthesis II: 1, 1
- L-glutamine degradation II: 1, 4
- L-asparagine biosynthesis III (tRNA-dependent): 1, 13
- L-glutamine degradation I: 1, 13
- glutaminyl-tRNAgln biosynthesis via transamidation: 1, 13
- L-glutamine biosynthesis I: 1, 1
- ammonia assimilation cycle I: 1, 1
- ammonia assimilation cycle II: 1, 1
- homoglutathione biosynthesis: 1, 1
- ergothioneine biosynthesis I (bacteria): 1, 1
- L-glutamate degradation IX (via 4-aminobutanoate): 1, 2
- L-glutamate biosynthesis III: 1, 5
- glycerol degradation II: 1, 1
- ethylene glycol degradation: 1, 1
- glycine biosynthesis I: 1, 1
- glycine betaine degradation II (mammalian): 1, 1
- glutathionylspermidine biosynthesis: 1, 1
- preQ0 biosynthesis: 1, 2
- guanine and guanosine salvage III: 1, 1
- 6-hydroxymethyl-dihydropterin diphosphate biosynthesis V (Pyrococcus): 1, 1
- acyl carrier protein activation: 1, 2
- S-adenosyl-L-methionine cycle II: 1, 1
- L-methionine salvage from L-homocysteine: 1, 2
- hydrogen production III: 1, 5
- hydrogen production VIII: 1, 5
- 4-hydroxymandelate degradation: 1, 1
- mono-trans, poly-cis decaprenyl phosphate biosynthesis: 1, 1
- salicylate biosynthesis I: 1, 1
- CMP-8-amino-3,8-dideoxy-D-manno-octulosonate biosynthesis: 1, 1
- 2-deoxy-D-glucose 6-phosphate degradation: 1, 1
- lactose degradation II: 1, 2
- CMP-legionaminate biosynthesis I: 1, 1
- L-rhamnose degradation II: 1, 1
- L-lactaldehyde degradation (aerobic): 1, 1
- methylglyoxal degradation V: 1, 1
- L-lactaldehyde degradation (anaerobic): 1, 1
- PWY0-1601: 1, 1
- desferrioxamine E biosynthesis: 1, 1
- bisucaberin biosynthesis: 1, 1
- desferrioxamine B biosynthesis: 1, 1
- aminopropylcadaverine biosynthesis: 1, 1
- lupanine biosynthesis: 1, 1
- mupirocin biosynthesis: 1, 1
- fatty acid biosynthesis (plant mitochondria): 1, 1
- D-xylose degradation IV: 1, 1
- glycolate and glyoxylate degradation II: 1, 1
- L-arabinose degradation IV: 1, 1
- mandelate degradation I: 1, 1
- mannitol cycle: 1, 1
- mannitol degradation I: 1, 1
- mannitol degradation II: 1, 1
- PWY3O-1743: 1, 1
- mannitol biosynthesis: 1, 1
- L-histidine degradation III: 1, 1
- propanoate fermentation to 2-methylbutanoate: 1, 2
- conversion of succinate to propanoate: 1, 1
- propanoyl CoA degradation I: 1, 1
- S-methyl-5'-thioadenosine degradation IV: 1, 1
- S-methyl-5'-thioadenosine degradation I: 1, 1
- catechol degradation to beta-ketoadipate: 1, 1
- myo-inositol biosynthesis: 1, 1
- mitochondrial NADPH production (yeast): 1, 1
- PWY-8148: 1, 1
- aldoxime degradation: 1, 1
- nitrifier denitrification: 1, 1
- nitrate reduction VII (denitrification): 1, 1
- nitrite-dependent anaerobic methane oxidation: 1, 1
- ammonia oxidation II (anaerobic): 1, 1
- nitrogen fixation I (ferredoxin): 1, 1
- L-ornithine degradation II (Stickland reaction): 1, 1
- putrescine biosynthesis III: 1, 2
- superpathway of ornithine degradation: 1, 2
- L-arginine degradation I (arginase pathway): 1, 1
- methylgallate degradation: 1, 2
- syringate degradation: 1, 2
- protocatechuate degradation I (meta-cleavage pathway): 1, 2
- chloramphenicol biosynthesis: 1, 2
- phosphopantothenate biosynthesis II: 1, 2
- superpathway of coenzyme A biosynthesis III (mammals): 1, 2
- Methanobacterium thermoautotrophicum biosynthetic metabolism: 1, 1
- D-sorbitol biosynthesis I: 1, 1
- sucrose biosynthesis III: 1, 1
- sulfoacetaldehyde degradation I: 1, 1
- sulfolactate degradation II: 1, 1
- superpathway of phospholipid biosynthesis II (plants): 1, 1
- 3-phosphoinositide degradation: 1, 1
- CDP-6-deoxy-D-gulose biosynthesis: 1, 1
- starch degradation III: 1, 1
- phospholipases: 1, 1
- 3-dimethylallyl-4-hydroxybenzoate biosynthesis: 1, 1
- (S)-propane-1,2-diol degradation: 1, 2
- PRPP biosynthesis: 1, 1
- 4-amino-2-methyl-5-diphosphomethylpyrimidine biosynthesis: 1, 1
- hydroxymethylpyrimidine salvage: 1, 1
- pyruvate fermentation to acetate VII: 1, 1
- pyruvate fermentation to acetate I: 1, 1
- PWY-8189: 1, 1
- pyruvate fermentation to acetate III: 1, 1
- PWY-8275: 1, 1
- superpathway of glycolysis, pyruvate dehydrogenase, TCA, and glyoxylate bypass: 1, 2
- pentose phosphate pathway (oxidative branch) II: 1, 1
- acrylonitrile degradation I: 1, 3
- adenosylcobinamide-GDP biosynthesis from cobyrinate a,c-diamide: 1, 1
- NADH to fumarate electron transfer: 1, 4
- flavin biosynthesis IV (mammalian): 1, 1
- roseoflavin biosynthesis: 1, 1
- ribose phosphorylation: 1, 2
- autoinducer AI-2 biosynthesis I: 1, 1
- autoinducer AI-2 biosynthesis II (Vibrio): 1, 1
- L-phenylalanine degradation IV (mammalian, via side chain): 1, 4
- L-phenylalanine degradation III: 1, 4
- L-phenylalanine degradation II (anaerobic): 1, 4
- L-phenylalanine degradation VI (Stickland reaction): 1, 4
- D-myo-inositol (1,4,5)-trisphosphate degradation: 1, 1
- 8-amino-7-oxononanoate biosynthesis I: 1, 2
- 8-amino-7-oxononanoate biosynthesis IV: 1, 2
- 8-amino-7-oxononanoate biosynthesis II: 1, 2
- (R)-cysteate degradation: 1, 3
- coenzyme M biosynthesis II: 1, 3
- sulfolactate degradation III: 1, 3
- acetan biosynthesis: 1, 1
- xanthan biosynthesis: 1, 1
- hydrogen production V: 1, 6
- superpathway of photosynthetic hydrogen production: 1, 1
- 1,4-dihydroxy-6-naphthoate biosynthesis II: 1, 1
- tRNA methylation (yeast): 1, 1
- starch degradation II: 1, 1
- thiamine diphosphate biosynthesis III (Staphylococcus): 1, 1
- selenate reduction: 1, 1
- heptadecane biosynthesis: 1, 1
- tunicamycin biosynthesis: 1, 1
- indole glucosinolate activation (herbivore attack): 1, 1
- indole-3-acetate biosynthesis V (bacteria and fungi): 1, 1
- allantoin degradation IV (anaerobic): 1, 3
- baicalein degradation (hydrogen peroxide detoxification): 1, 1
- L-serine degradation: 1, 3
- 2-chloroacrylate degradation I: 1, 1
- Rapoport-Luebering glycolytic shunt: 1, 2
- D-serine degradation: 1, 1
- glycerol-3-phosphate to hydrogen peroxide electron transport: 1, 4
- nitrate reduction I (denitrification): 1, 1
- D-arginine degradation: 1, 1
- starch degradation I: 1, 1
- ursodeoxycholate biosynthesis (bacteria): 1, 1
- protein N-glycosylation (Haloferax volcanii): 1, 1
- L-cysteine biosynthesis II (tRNA-dependent): 1, 2
- phylloquinol biosynthesis: 1, 1
- triclosan resistance: 1, 1
- echinomycin and triostin A biosynthesis: 1, 2
- matairesinol biosynthesis: 1, 1
- sesamin biosynthesis: 1, 1
- justicidin B biosynthesis: 1, 1
- cholesterol degradation to androstenedione II (cholesterol dehydrogenase): 1, 1
- cholesterol degradation to androstenedione III (anaerobic): 1, 1
- sulfur oxidation IV (intracellular sulfur): 1, 3
- superpathway of tetrathionate reduction (Salmonella typhimurium): 1, 3
- superpathway of thiosulfate metabolism (Desulfovibrio sulfodismutans): 1, 3
- Arg/N-end rule pathway (eukaryotic): 1, 1
- dimethyl sulfide degradation II (oxidation): 1, 1
- sulfide oxidation IV (metazoa): 1, 1
- petrobactin biosynthesis: 1, 2
- vitamin K-epoxide cycle: 1, 1
- cyanuric acid degradation II: 1, 1
- urea degradation I: 1, 1
- cyanuric acid degradation I: 1, 1
- cellulose degradation II (fungi): 1, 1
- chlorpyrifos degradation: 1, 1
- pectin degradation I: 1, 1
- cytochrome c biogenesis (system I type): 1, 1
- cytidylyl molybdenum cofactor sulfurylation: 1, 1
- cyanophycin metabolism: 1, 1
- xanthommatin biosynthesis: 1, 1
- 24-epi-campesterol, fucosterol, and clionasterol biosynthesis (diatoms): 1, 1
- phytosterol biosynthesis (plants): 1, 1
- trehalose biosynthesis V: 1, 1
- beta-alanine biosynthesis IV: 1, 1
- beta-alanine biosynthesis I: 1, 1
- gamma-glutamyl cycle: 1, 1
- sterculate biosynthesis: 1, 1
- D-sorbitol degradation I: 1, 2
- glycogen biosynthesis II (from UDP-D-Glucose): 1, 1
- 2-oxoisovalerate decarboxylation to isobutanoyl-CoA: 1, 1
- wax esters biosynthesis II: 1, 2
- alkane biosynthesis II: 1, 2
- long chain fatty acid ester synthesis (engineered): 1, 2
- long-chain fatty acid activation: 1, 2
- oleate beta-oxidation (isomerase-dependent, yeast): 1, 1
- galactosylcyclitol biosynthesis: 1, 1
- aromatic biogenic amine degradation (bacteria): 1, 1
- 4-hydroxyphenylacetate degradation: 1, 1
- betanidin degradation: 1, 1
- methyl parathion degradation: 1, 1
- paraoxon degradation: 1, 1
- diethylphosphate degradation: 1, 1
- isopropylamine degradation: 1, 2
- itaconate degradation: 1, 1
- octaprenyl diphosphate biosynthesis: 1, 1
- di-trans,poly-cis-undecaprenyl phosphate biosynthesis: 1, 1
- menaquinol-7 biosynthesis: 1, 1
- menaquinol-6 biosynthesis: 1, 1
- dibenzothiophene desulfurization: 1, 1
- oleate biosynthesis IV (anaerobic): 1, 1
- sphingosine and sphingosine-1-phosphate metabolism: 1, 2
- ceramide and sphingolipid recycling and degradation (yeast): 1, 2
- stearate biosynthesis I (animals and fungi): 1, 2
- linoleate biosynthesis II (animals): 1, 2
- oleate biosynthesis I (plants): 1, 2
- (5Z)-dodecenoate biosynthesis I: 1, 1
- dimethylsulfoniopropanoate biosynthesis II (Spartina): 1, 1
- dimethylsulfoniopropanoate biosynthesis I (Wollastonia): 1, 1
- arsenate detoxification III: 1, 2
- arsenic detoxification (yeast): 1, 2
- arsenic detoxification (plants): 1, 2
- 3,5-dichlorocatechol degradation: 1, 2
- 3-chlorocatechol degradation I (ortho): 1, 2
- 4,5-dichlorocatechol degradation: 1, 2
- 3,4,6-trichlorocatechol degradation: 1, 2
- CMP-N-acetylneuraminate biosynthesis I (eukaryotes): 1, 1
- oxalate degradation II: 1, 1
- DIBOA-glucoside biosynthesis: 1, 2
- guanylyl molybdenum cofactor biosynthesis: 1, 2
- taurine degradation IV: 1, 1
- L-alanine biosynthesis III: 1, 1
- molybdopterin biosynthesis: 1, 1
- tRNA-uridine 2-thiolation (mammalian mitochondria): 1, 1
- tRNA-uridine 2-thiolation (yeast mitochondria): 1, 1
- tRNA-uridine 2-thiolation (cytoplasmic): 1, 1
- tRNA-uridine 2-thiolation (thermophilic bacteria): 1, 1
- methanol oxidation to carbon dioxide: 1, 6
- nitrate reduction VIII (dissimilatory): 1, 10
- pyrimidine ribonucleosides salvage III: 1, 1
- hydrogen oxidation I (aerobic): 1, 1
- GDP-D-glycero-alpha-D-manno-heptose biosynthesis: 1, 1
- candicidin biosynthesis: 1, 2
- cyanate degradation: 1, 3
- muropeptide degradation: 1, 1
- hydrogen to trimethylamine N-oxide electron transfer: 1, 4
- pyruvate to cytochrome bd oxidase electron transfer: 1, 4
- NADH to cytochrome bd oxidase electron transfer II: 1, 4
- proline to cytochrome bo oxidase electron transfer: 1, 2
- D-lactate to cytochrome bo oxidase electron transfer: 1, 2
- NADH to cytochrome bo oxidase electron transfer II: 1, 2
- pyruvate to cytochrome bo oxidase electron transfer: 1, 2
- pseudouridine degradation: 1, 10
- cis-zeatin biosynthesis: 1, 1
- glucose degradation (oxidative): 1, 1
- alkylnitronates degradation: 1, 2
- chitobiose degradation: 1, 2
- nitrate reduction VIIIb (dissimilatory): 1, 10
- glutathione-glutaredoxin redox reactions: 1, 3
- theophylline degradation: 1, 3
- caffeine degradation III (bacteria, via demethylation): 1, 3
- lipoate biosynthesis and incorporation I: 1, 1
- succinate to plastoquinol oxidase: 1, 8
- succinate to chytochrome c oxidase via cytochrome c6: 1, 8
- succinate to cytochrome c oxidase via plastocyanin: 1, 8
- ergosterol biosynthesis I: 1, 1
- ethanol degradation IV: 1, 2
- leukotriene biosynthesis: 1, 1
- indole-3-acetate biosynthesis III (bacteria): 1, 3
- indole-3-acetate biosynthesis IV (bacteria): 1, 3
- spermine biosynthesis: 1, 1
- sedoheptulose bisphosphate bypass: 1, 2
- N-3-oxalyl-L-2,3-diaminopropanoate biosynthesis: 1, 1
- D-cycloserine biosynthesis: 1, 1
- D-sorbitol degradation II: 1, 2
- L-sorbose degradation: 1, 2
- assimilatory sulfate reduction II: 1, 2
- sulfite oxidation III: 1, 2
- ethylene biosynthesis III (microbes): 1, 3
- thiamine salvage I: 1, 1
- thiamine diphosphate biosynthesis IV (eukaryotes): 1, 1
- acyl-CoA hydrolysis: 1, 1
- thioredoxin pathway: 1, 1
- thiosulfate disproportionation IV (rhodanese): 1, 1
- L-threonine degradation V: 1, 4
- aminopropanol phosphate biosynthesis II: 1, 1
- L-threonine degradation III (to methylglyoxal): 1, 1
- glycine biosynthesis IV: 1, 1
- trehalose biosynthesis I: 1, 1
- trehalose biosynthesis II: 1, 1
- trehalose biosynthesis III: 1, 1
- L-tryptophan degradation XIII (Stickland reaction): 1, 4
- indole-3-acetate biosynthesis VI (bacteria): 1, 4
- L-tryptophan degradation IV (via indole-3-lactate): 1, 4
- L-tryptophan degradation VIII (to tryptophol): 1, 4
- L-tyrosine degradation V (Stickland reaction): 1, 4
- L-tyrosine degradation III: 1, 4
- rosmarinic acid biosynthesis I: 1, 4
- (S)-reticuline biosynthesis I: 1, 4
- L-tyrosine degradation I: 1, 4
- 4-hydroxyphenylpyruvate biosynthesis: 1, 4
- L-tyrosine degradation IV (to 4-methylphenol): 1, 4
- L-tyrosine degradation II: 1, 4
- atromentin biosynthesis: 1, 4
- 4-hydroxybenzoate biosynthesis I (eukaryotes): 1, 4
- colanic acid building blocks biosynthesis: 1, 1
- superpathway of UDP-glucose-derived O-antigen building blocks biosynthesis: 1, 1
- UDP-alpha-D-galactose biosynthesis: 1, 1
- mycolyl-arabinogalactan-peptidoglycan complex biosynthesis: 1, 1
- pyrimidine nucleobases salvage I: 1, 1
- allantoin degradation to glyoxylate II: 1, 1
- heme b biosynthesis IV (Gram-positive bacteria): 1, 1
- xylitol degradation: 1, 1
- D-arabitol degradation: 1, 1
- D-xylose degradation I: 1, 1